One subsystem of Path2Models BMID000000141726, a genome-scale metabolic model of Bacteroides thetaiotaomicron (strain ATCC 29148 / DSM 2079 / NCTC 10582 / E50 / VPI-5482): 17 reactions and 30 genes.
The model assigns no subsystems; reactions are grouped by the KEGG pathway of their KEGG reaction, so a group may be only a fragment of its pathway. Arrows are two-way because the pipeline did not curate directions.

reaction | equation | compartment | EC | gene rule | PMID
ATP:L-aspartate 4-phosphotransferase | ATP + L-aspartate(1-) <=> 4-phosphonato-L-aspartic acid(2-) + ADP | intracellular | 2.7.2.4 | BT_1375 or BT_2403 or MetaCyc_GJXV_1402_MONOMER or MetaCyc_GJXV_1940_MONOMER | -
L-Aspartate-4-semialdehyde:NADP+ oxidoreductase (phosphorylating) | H(+) + 4-phosphonato-L-aspartic acid(2-) + NADPH <=> L-aspartate 4-semialdehyde + NADP(+) + phosphate | intracellular | 1.2.1.11 | BT_3636 or MetaCyc_GJXV_3702_MONOMER | -
L-Homoserine:NAD+ oxidoreductase | H(+) + NADH(2-) + L-aspartate 4-semialdehyde <=> L-homoserine zwitterion + NAD(+) | intracellular | 1.1.1.3 | BT_2403 | -
L-homoserine:NADP+ oxidoreductase | H(+) + L-aspartate 4-semialdehyde + NADPH <=> L-homoserine zwitterion + NADP(+) | intracellular | 1.1.1.3 | BT_2403 or MetaCyc_GJXV_2445_MONOMER | -
2,3,4,5-Tetrahydrodipicolinate:NADP+ oxidoreductase | H(+) + NADPH + (S)-2,3-dihydrodipicolinate <=> (S)-2,3,4,5-tetrahydrodipicolinate(2-) + NADP(+) | intracellular | 1.3.1.26 | BT_3320 or MetaCyc_GJXV_3385_MONOMER | -
meso-2,6-diaminoheptanedioate:NADP+ oxidoreductase (deaminating) | H2O + NADP(+) + meso-2,6-diaminopimelic acid dizwitterion <=> H(+) + NH4(+) + (S)-2-amino-6-oxopimelate + NADPH | intracellular | 1.4.1.16 | BT_1979 or MetaCyc_GJXV_2018_MONOMER | -
R04336 | H(+) + H2O + (S)-2,3,4,5-tetrahydrodipicolinate(2-) <=> (S)-2-amino-6-oxopimelate | intracellular | 3.5.99.- | - | -
LL-2,6-diaminoheptanedioate:2-oxoglutarate aminotransferase | H(+) + H2O + (S)-2,3,4,5-tetrahydrodipicolinate(2-) + L-glutamate <=> 2-oxoglutarate + (2S,6S)-2,6-diaminopimelic acid dizwitterion | intracellular | 2.6.1.83 | BT_0547 or MetaCyc_GJXV_549_MONOMER | -
LL-2,6-Diaminoheptanedioate 2-epimerase | (2S,6S)-2,6-diaminopimelic acid dizwitterion <=> meso-2,6-diaminopimelic acid dizwitterion | intracellular | 5.1.1.7 | BT_0548 or MetaCyc_GJXV_550_MONOMER | -
meso-2,6-diaminoheptanedioate carboxy-lyase (L-lysine-forming) | H(+) + meso-2,6-diaminopimelic acid dizwitterion <=> CO(2) + L-lysinium(1+) | intracellular | 4.1.1.20 | BT_1374 or MetaCyc_GJXV_1401_MONOMER | -
N6-(L-1,3-Dicarboxypropyl)-L-lysine:NAD+ oxidoreductase (L-lysine-forming) | H2O + L-saccharopine + NAD(+) <=> H(+) + NADH(2-) + 2-oxoglutarate + L-lysinium(1+) | intracellular | 1.5.1.7 | BT_4612 | -
2,3,4,5-Tetrahydrodipicolinate:NAD+ oxidoreductase | H(+) + NADH(2-) + (S)-2,3-dihydrodipicolinate <=> (S)-2,3,4,5-tetrahydrodipicolinate(2-) + NAD(+) | intracellular | 1.3.1.26 | BT_3320 | -
UDP-N-acetylmuramoyl-L-alanyl-D-glutamate:(L)-meso-2,6-diaminoheptanedioate gamma-ligase (ADP-forming) | H(+) + UDP-N-acetylmuramoyl-L-alanyl-D-gamma-glutamyl-meso-2,6-diaminoheptanedioate(4-) + ADP + phosphate <=> ATP + meso-2,6-diaminopimelic acid dizwitterion + UDP-N-acetylmuramoyl-L-alanyl-D-glutamate(4-) | intracellular | 6.3.2.13 | BT_3452 or MetaCyc_GJXV_3710_MONOMER or MetaCyc_GJXV_3518_MONOMER | -
N-Succinyl-LL-2,6-diaminoheptanedioate amidohydrolase | succinate(2-) + (2S,6S)-2,6-diaminopimelic acid dizwitterion <=> N-(3-carboxylatopropionyl)-LL-2,6-diaminopimelate(2-) + H2O | intracellular | 3.5.1.18 | MetaCyc_GJXV_2125_MONOMER | -
L-aspartate-4-semialdehyde hydro-lyase [adding pyruvate and cyclizing; (2S,4S)-4-hydroxy-2,3,4,5-tetrahydrodipicolinate-forming] | pyruvate + L-aspartate 4-semialdehyde <=> H(+) + H2O + (4S)-4-hydroxy-2,3,4,5-tetrahydro-(2S)-dipicolinate | intracellular | 4.3.3.-, 4.3.3.7 | BT_0895 or BT_2814 or MetaCyc_GJXV_908_MONOMER or MetaCyc_GJXV_2876_MONOMER | -
UDP-N-acetylmuramoyl-L-alanyl-D-glutamyl-meso-2,6-diaminoheptanedioate:D-alanyl-D-alanine ligase(ADP-forming) | H(+) + UDP-N-acetylmuramoyl-L-alanyl-D-glutamyl-6-carboxy-L-lysyl-D-alanyl-D-alanine + ADP + phosphate <=> UDP-N-acetylmuramoyl-L-alanyl-D-gamma-glutamyl-meso-2,6-diaminoheptanedioate(4-) + ATP + D-alanyl-D-alanine | intracellular | 6.3.2.10, 6.3.2.15 | BT_3644 or BT_4101 or MetaCyc_GJXV_4179_MONOMER | -
2-Hydroxybutane-1,2,4-tricarboxylate hydro-lyase | H2O + but-1-ene-1,2,4-tricarboxylate <=> (2R)-homocitrate | intracellular | 4.2.1.114, 4.2.1.36, 4.2.1.79 | BT_2072 | -

Genes: BT_1375, BT_2403, MetaCyc_GJXV_1402_MONOMER, MetaCyc_GJXV_1940_MONOMER, BT_3636, MetaCyc_GJXV_3702_MONOMER, MetaCyc_GJXV_2445_MONOMER, BT_0547, MetaCyc_GJXV_549_MONOMER, BT_3644, BT_4101, MetaCyc_GJXV_4179_MONOMER, BT_0895, BT_2814, MetaCyc_GJXV_908_MONOMER, MetaCyc_GJXV_2876_MONOMER, BT_3320, MetaCyc_GJXV_3385_MONOMER, BT_1979, MetaCyc_GJXV_2018_MONOMER, BT_0548, MetaCyc_GJXV_550_MONOMER, BT_1374, MetaCyc_GJXV_1401_MONOMER, BT_4612, BT_3452, MetaCyc_GJXV_3710_MONOMER, MetaCyc_GJXV_3518_MONOMER, BT_2072, MetaCyc_GJXV_2125_MONOMER

Subsystem: Lysine biosynthesis